One subsystem of AUG15_reduced_model_CF_ZeLa_P6_Bio146 (LewisLabUCSD/iCHO3K), a genome-scale metabolic model of an organism or community that the file does not name: 17 reactions and 20 genes.

- h2o + o2 + s-sulfanylglutathione -> proton + reduced glutathione + sulfurous acid in the mitochondrion. persulfide dioxygenase, encoded by Ethe1.
- 2 reduced glutathione + 3 hydrogen peroxide -> 4 h2o + o2 + oxidized glutathione in the mitochondrion. glutathione peroxidase and catalase, mitochondria, encoded by Gpx4.
- nicotinamide adenine dinucleotide + 2 reduced glutathione <-> proton + nicotinamide adenine dinucleotide - reduced + oxidized glutathione in the mitochondrion. glutathione:NAD+ oxidoreductase Glutamate metabolism EC:1.8.1.7, encoded by Gsr.
- 2 reduced glutathione + hydrogen peroxide -> 2 h2o + oxidized glutathione in the mitochondrion. glutathione peroxidase, mitochondria (EC 1.11.1.9), encoded by Gpx4 or Prdx3 or Gpx1.
- hydrogen peroxide + 2 reduced glutathione -> 2 h2o + oxidized glutathione in the extracellular space. glutathione peroxidase (e) (EC 1.11.1.9), encoded by Gpx3 or Gpx6 or Gpx7 or Gpx2 or Gpx1.
- h2o + reduced glutathione <-> cys gly c5h10n2o3s + l-glutamate(1-) in the extracellular space. gamma-glutamyltranspeptidase Glutathione metabolism EC:3.4.11.4, encoded by (Ggt5 or Ggt1 or Ggt1 or Ggt7 or Ggt6) or ((Ggt5 or Ggt1 or Ggt1 or Ggt7 or Ggt6) and Ggt1).
- h2o + cys gly c5h10n2o3s -> glycine + l-cysteine in the cytosol. alanyl aminopeptidase (cys-gly) (EC 3.4.11.1, 3.4.11.2, 3.4.11.23), encoded by Anpep.
- atp c10h12n5o13p3 + l-glutamate(1-) + l-cysteine -> proton + phosphate + adp c10h12n5o10p2 + gamma-l-glutamyl-l-cysteine in the cytosol. Gamma-glutamylcysteine synthetase (EC 6.3.2.2), encoded by Gclc and Gclm.
- atp c10h12n5o13p3 + glycine + gamma-l-glutamyl-l-cysteine -> proton + reduced glutathione + phosphate + adp c10h12n5o10p2 in the cytosol. glutathione synthetase (EC 6.3.2.3), encoded by Gss.
- hydrogen peroxide + 2 reduced glutathione -> 2 h2o + oxidized glutathione in the cytosol. glutathione peroxidase, encoded by Gpx2 or Gpx1 or Gpx4 or Gpx7.
- nicotinamide adenine dinucleotide + 2 reduced glutathione <-> proton + nicotinamide adenine dinucleotide - reduced + oxidized glutathione in the cytosol. glutathione:NAD+ oxidoreductase Glutamate metabolism EC:1.8.1.7, encoded by Gsr.
- 3 hydrogen peroxide + 2 reduced glutathione -> 4 h2o + o2 + oxidized glutathione in the cytosol. glutathione peroxidase and catalase, encoded by Gpx2 or Gpx1 or Gpx4 or Gpx7 or Cat.
- l-alanine [cytosol] + reduced glutathione [cytosol] -> cys gly c5h10n2o3s [extracellular space] + 5 l glutamyl l alanine c8h13n2o5 [extracellular space]. g-glutamyltransferase (e), encoded by Ggt1.
- 5 l glutamyl l alanine c8h13n2o5 [extracellular space] -> l-alanine [cytosol] + 5-oxoproline [cytosol]. gamma-glutamylcyclotransferase, encoded by Ggct.
- atp c10h12n5o13p3 + 2 h2o + 5-oxoproline -> proton + l-glutamate(1-) + phosphate + adp c10h12n5o10p2 in the cytosol. 5-Oxoproline amidohydrolase (ATP-hydrolysing) (ir), encoded by Oplah.
- h2o + reduced glutathione -> l-glutamate(1-) + cys gly c5h10n2o3s in the cytosol. gamma-glutamyltranspeptidase Glutathione metabolism EC:3.4.11.4, encoded by (Ggt5 or Ggt1 or Ggt1 or Ggt7 or Ggt6) or ((Ggt5 or Ggt1 or Ggt1 or Ggt7 or Ggt6) and Ggt1).
- gamma-l-glutamyl-l-cysteine -> l-cysteine + 5-oxoproline in the cytosol. (5-L-Glutamyl)-L-amino-acid 5-glutamyltransferase (cyclizing) (EC 2.3.2.4), encoded by Ggct.

Genes: Ethe1, Anpep, Ggct, Gclc, Gclm, Gpx2, Gpx1, Gpx4, Gpx7, Cat, Gpx3, Gpx6, Prdx3, Gss, Ggt1, Oplah, Gsr, Ggt5, Ggt7, Ggt6

Subsystem: GLUTATHIONE METABOLISM